Metabolic pathways - Dermacoccus nishinomiyaensis (part 5 of 6)
KEGG pathway dni01100
Organism: Dermacoccus nishinomiyaensis (Prokaryotes > Bacteria > Actinomycetota > Dermacoccus)
The steps and any description are KEGG's general ones. This genome's genes are matched to them by orthology.

Further reactions
- Ubiquinone + NADH + H+ => Ubiquinol + NAD+. Ubiquinone + NADH + H+ + 4 H+ <=> Ubiquinol + NAD+ + 4 H+ (R11945, EC 7.1.1.2). Catalysed by NADH-quinone oxidoreductase subunit A: HX89_03470; NADH-quinone oxidoreductase subunit B: HX89_03475; NADH-quinone oxidoreductase subunit C: HX89_03480; NADH-quinone oxidoreductase subunit D: HX89_12565; NADH-quinone oxidoreductase subunit H: HX89_03485; NADH-quinone oxidoreductase subunit I: HX89_03490; NADH-quinone oxidoreductase subunit J: HX89_03495; NADH-quinone oxidoreductase subunit N: HX89_03515.
- D-Ribose 5-phosphate <=> 5-Phospho-alpha-D-ribose 1-diphosphate. ATP + D-Ribose 5-phosphate <=> AMP + 5-Phospho-alpha-D-ribose 1-diphosphate (R01049, EC 2.7.6.1). Catalysed by ribose-phosphate pyrophosphokinase: HX89_11230.
- D-Ribose 5-phosphate + D-Glyceraldehyde 3-phosphate + L-Glutamine <=> Pyridoxal phosphate. D-Ribose 5-phosphate + D-Glyceraldehyde 3-phosphate + L-Glutamine <=> Pyridoxal phosphate + L-Glutamate + 3 H2O + Orthophosphate (R10089, EC 4.3.3.6). Catalysed by pyridoxal 5'-phosphate synthase pdxS subunit: HX89_06790; pyridoxal 5'-phosphate synthase pdxT subunit: HX89_06800.
- 2-Oxoadipate <=> Glutaryl-CoA. 2-Oxoadipate + CoA + NAD+ <=> Glutaryl-CoA + CO2 + NADH + H+ (R01933, EC 1.2.1.-). Catalysed by dihydrolipoyl dehydrogenase: HX89_08695.
- Malonyl-[acyl-carrier protein] + Hexadecanoyl-[acp] <=> 3-Oxostearoyl-[acp]. Hexadecanoyl-[acp] + Malonyl-[acyl-carrier protein] <=> 3-Oxostearoyl-[acp] + Acyl-carrier protein + CO2 (R07762, EC 2.3.1.179). Catalysed by 3-oxoacyl-[acyl-carrier-protein] synthase II: HX89_08985.
- 3-Oxostearoyl-[acp] <=> (3R)-3-Hydroxyoctadecanoyl-[acyl-carrier protein]. 3-Oxostearoyl-[acp] + NADPH + H+ <=> (3R)-3-Hydroxyoctadecanoyl-[acyl-carrier protein] + NADP+ (R07763, EC 1.1.1.100). Catalysed by 3-oxoacyl-[acyl-carrier protein] reductase: HX89_03535, fabG, HX89_07635, HX89_07655, HX89_10300.
- Retinol <=> Retinal. Retinol + NAD+ <=> Retinal + NADH + H+ (R02124, EC 1.1.1.1). Catalysed by alcohol dehydrogenase, propanol-preferring: HX89_01540, HX89_07205.
- CoA <=> Acyl-carrier protein. CoA + Apo-[acyl-carrier protein] <=> Adenosine 3',5'-bisphosphate + Acyl-carrier protein (R01625, EC 2.7.8.7). Catalysed by holo-[acyl-carrier protein] synthase: HX89_11030.
- Acetoacetyl-CoA <=> Acetoacetate. Succinyl-CoA + Acetoacetate <=> Succinate + Acetoacetyl-CoA (R00410, EC 2.8.3.5). Catalysed by 3-oxoacid CoA-transferase subunit A: HX89_12005; 3-oxoacid CoA-transferase subunit B: HX89_11985.
- Acetoacetyl-CoA <=> (S)-3-Hydroxybutanoyl-CoA. (S)-3-Hydroxybutanoyl-CoA + NADP+ <=> Acetoacetyl-CoA + NADPH + H+ (R01976, EC 1.1.1.157). Catalysed by 3-hydroxybutyryl-CoA dehydrogenase: HX89_04890.
- 3-Oxopropanoate <=> beta-Alanine. beta-Alanine + 2-Oxoglutarate <=> 3-Oxopropanoate + L-Glutamate (R00908, EC 2.6.1.19, 2.6.1.55). Catalysed by 4-aminobutyrate aminotransferase / (S)-3-amino-2-methylpropionate transaminase / 5-aminovalerate transaminase: HX89_12920; taurine---2-oxoglutarate transaminase: HX89_12070.
- Propanoyl-CoA <=> Propanoyl phosphate. Propanoyl-CoA + Orthophosphate <=> Propanoyl phosphate + CoA (R00921, EC 2.3.1.8). Catalysed by phosphate acetyltransferase: HX89_02175.
- Propanoyl-CoA <=> 2-Methylacetoacetyl-CoA. Propanoyl-CoA + Acetyl-CoA <=> CoA + 2-Methylacetoacetyl-CoA (R00927, EC 2.3.1.16). Catalysed by acetyl-CoA acyltransferase: HX89_06530.
- Propanoyl-CoA <=> Enzyme N6-(S-propyldihydrolipoyl)lysine. Propanoyl-CoA + Enzyme N6-(dihydrolipoyl)lysine <=> CoA + Enzyme N6-(S-propyldihydrolipoyl)lysine (R10998, EC 2.3.1.168). Catalysed by 2-oxoisovalerate dehydrogenase E2 component (dihydrolipoyl transacylase): HX89_02120.
- L-Glutamate <=> L-Glutamine. L-Glutamine + H2O <=> L-Glutamate + Ammonia (R00256, EC 3.5.1.2, 6.3.5.5). Catalysed by carbamoyl-phosphate synthase large subunit: carB; carbamoyl-phosphate synthase small subunit: HX89_08350; phosphoribosylformylglycinamidine synthase subunit PurQ / glutaminase: HX89_12130.
- L-Glutamate <=> D-Glutamate (R00260, EC 5.1.1.3). Catalysed by glutamate racemase: HX89_05165.
- 2-Oxoglutarate <=> L-Glutamate. 2 L-Glutamate + NADP+ <=> L-Glutamine + 2-Oxoglutarate + NADPH + H+ (R00114, EC 1.4.1.13). Catalysed by glutamate synthase (NADPH) large chain: HX89_08145; glutamate synthase (NADPH) small chain: gltD.
- L-Glutamate <=> (S)-1-Pyrroline-5-carboxylate. (S)-1-Pyrroline-5-carboxylate + NAD+ + 2 H2O <=> L-Glutamate + NADH + H+ (R00707, EC 1.2.1.88). Catalysed by RHH-type transcriptional regulator, proline utilization regulon repressor / proline dehydrogenase / delta 1-pyrroline-5-carboxylate dehydrogenase: HX89_13270.
- 2-Oxoglutarate <=> L-Glutamate. L-Glutamate + NAD+ + H2O <=> 2-Oxoglutarate + Ammonia + NADH + H+ (R00243, EC 1.4.1.2). Catalysed by glutamate dehydrogenase: HX89_10095.
- L-erythro-4-Hydroxyglutamate <=> L-1-Pyrroline-3-hydroxy-5-carboxylate. L-1-Pyrroline-3-hydroxy-5-carboxylate + NAD+ + 2 H2O <=> L-erythro-4-Hydroxyglutamate + NADH + H+ (R04444, EC 1.2.1.88). Catalysed by RHH-type transcriptional regulator, proline utilization regulon repressor / proline dehydrogenase / delta 1-pyrroline-5-carboxylate dehydrogenase: HX89_13270.
- L-erythro-4-Hydroxyglutamate <=> L-1-Pyrroline-3-hydroxy-5-carboxylate. L-1-Pyrroline-3-hydroxy-5-carboxylate + NADP+ + 2 H2O <=> L-erythro-4-Hydroxyglutamate + NADPH + H+ (R04445, EC 1.2.1.88). Catalysed by RHH-type transcriptional regulator, proline utilization regulon repressor / proline dehydrogenase / delta 1-pyrroline-5-carboxylate dehydrogenase: HX89_13270.
- L-erythro-4-Hydroxyglutamate <=> L-4-Hydroxyglutamate semialdehyde. L-erythro-4-Hydroxyglutamate + NADH + H+ <=> L-4-Hydroxyglutamate semialdehyde + NAD+ + H2O (R05051, EC 1.2.1.88). Catalysed by RHH-type transcriptional regulator, proline utilization regulon repressor / proline dehydrogenase / delta 1-pyrroline-5-carboxylate dehydrogenase: HX89_13270.
- Glyoxylate <=> Glycolate. Glycolate + Acceptor <=> Glyoxylate + Reduced acceptor (R00476, EC 1.1.99.14). Catalysed by glycolate dehydrogenase FAD-linked subunit: HX89_12975.
- Pyridoxine <=> Pyridoxine phosphate. ATP + Pyridoxine <=> ADP + Pyridoxine phosphate (R01909, EC 2.7.1.35). Catalysed by pyridoxine kinase: HX89_01395.
- Glycine <=> L-Threonine. L-Threonine <=> Glycine + Acetaldehyde (R00751, EC 4.1.2.48). Catalysed by threonine aldolase: HX89_09380.
- Acetate <=> Acetyl adenylate. ATP + Acetate <=> Diphosphate + Acetyl adenylate (R00316, EC 6.2.1.1). Catalysed by acetyl-CoA synthetase: HX89_12675, HX89_12785.
- Acetyl adenylate <=> Acetyl-CoA. Acetyl adenylate + CoA <=> AMP + Acetyl-CoA (R00236, EC 6.2.1.1). Catalysed by acetyl-CoA synthetase: HX89_12675, HX89_12785.
- Acetaldehyde <=> Acetate. Acetaldehyde + NADP+ + H2O <=> Acetate + NADPH + H+ (R00711, EC 1.2.1.-). Catalysed by aldehyde dehydrogenase: HX89_01545.
- Acetyl phosphate <=> Acetate. Acetyl phosphate + H2O <=> Acetate + Orthophosphate (R00317, EC 3.6.1.7). Catalysed by acylphosphatase: HX89_07180.
- Pyruvate <=> Acetyl-CoA. Pyruvate + CoA + NAD+ <=> Acetyl-CoA + CO2 + NADH + H+ (R00209, EC 1.2.1.104). Catalysed by pyruvate dehydrogenase E1 component: HX89_08960; dihydrolipoyl dehydrogenase: HX89_08695; pyruvate dehydrogenase E2 component (dihydrolipoyllysine-residue acetyltransferase): HX89_06035.
- Pyruvate <=> (S)-Lactate. (S)-Lactate + NAD+ <=> Pyruvate + NADH + H+ (R00703, EC 1.1.1.27). Catalysed by L-lactate dehydrogenase: ldh (HX89_04265).
- D-Alanine <=> D-Alanyl-D-alanine. ATP + 2 D-Alanine <=> ADP + Orthophosphate + D-Alanyl-D-alanine (R01150, EC 6.3.2.4). Catalysed by D-alanine-D-alanine ligase: HX89_09845.
- Pyruvate <=> Mercaptopyruvate. Mercaptopyruvate + Thioredoxin <=> Hydrogen sulfide + Pyruvate + Thioredoxin disulfide (R03105, EC 2.8.1.2). Catalysed by thiosulfate/3-mercaptopyruvate sulfurtransferase: HX89_09065.
- Pyruvate <=> Acetate. Pyruvate + Ubiquinone + H2O <=> Acetate + Ubiquinol + CO2 (R03145, EC 1.2.5.1). Catalysed by pyruvate dehydrogenase (quinone): HX89_14055.
- L-Cysteine + [Enzyme]-cysteine <=> [Enzyme]-S-sulfanylcysteine. [Enzyme]-cysteine + L-Cysteine <=> [Enzyme]-S-sulfanylcysteine + L-Alanine (R07460, EC 2.8.1.7). Catalysed by cysteine desulfurase: HX89_05045, HX89_13005.
- Taurine <=> Sulfoacetaldehyde. Taurine + 2-Oxoglutarate <=> Sulfoacetaldehyde + L-Glutamate (R01684, EC 2.6.1.55). Catalysed by taurine---2-oxoglutarate transaminase: HX89_12070.
- Phosphoenolpyruvate <=> Pyruvate. Nucleoside triphosphate + Pyruvate <=> NDP + Phosphoenolpyruvate (R02320, EC 2.7.1.40). Catalysed by pyruvate kinase: HX89_08135.
- 2-Oxoglutarate <=> Succinyl-CoA. 2-Oxoglutarate + CoA + NAD+ <=> Succinyl-CoA + CO2 + NADH + H+ (R08549, EC 1.2.1.105). Catalysed by dihydrolipoyl dehydrogenase: HX89_08695; multifunctional 2-oxoglutarate metabolism enzyme: kgd.
- D-Glutamate <=> D-Glutamine. D-Glutamine + H2O <=> D-Glutamate + Ammonia (R01579, EC 3.5.1.2). Catalysed by phosphoribosylformylglycinamidine synthase subunit PurQ / glutaminase: HX89_12130.
- 2-Methylpropanoyl-CoA <=> 2-Methylprop-2-enoyl-CoA. 2-Methylpropanoyl-CoA + Acceptor <=> 2-Methylprop-2-enoyl-CoA + Reduced acceptor (R02661, EC 1.3.8.5, 1.3.8.7). Catalysed by acyl-CoA dehydrogenase: HX89_02065, HX89_09260; short-chain 2-methylacyl-CoA dehydrogenase: HX89_03175.
- 2-Methylprop-2-enoyl-CoA <=> (S)-3-Hydroxyisobutyryl-CoA. 2-Methylprop-2-enoyl-CoA + H2O <=> (S)-3-Hydroxyisobutyryl-CoA (R04224, EC 4.2.1.17). Catalysed by enoyl-CoA hydratase: HX89_05010.
- (S)-3-Hydroxyisobutyrate <=> (S)-Methylmalonate semialdehyde. (S)-3-Hydroxyisobutyrate + NAD+ <=> (S)-Methylmalonate semialdehyde + NADH + H+ (R05066, EC 1.1.1.31). Catalysed by 3-hydroxyisobutyrate dehydrogenase: HX89_01180.
- (S)-Methylmalonate semialdehyde <=> Propanoyl-CoA. (S)-Methylmalonate semialdehyde + CoA + NAD+ <=> Propanoyl-CoA + CO2 + NADH + H+ (R00935, EC 1.2.1.27). Catalysed by malonate-semialdehyde dehydrogenase (acetylating) / methylmalonate-semialdehyde dehydrogenase: HX89_01185.
- (S)-Methylmalonate semialdehyde <=> L-3-Aminoisobutanoate. L-3-Aminoisobutanoate + 2-Oxoglutarate <=> (S)-Methylmalonate semialdehyde + L-Glutamate (R04188, EC 2.6.1.22). Catalysed by 4-aminobutyrate aminotransferase / (S)-3-amino-2-methylpropionate transaminase / 5-aminovalerate transaminase: HX89_12920.
- 2-Methylpropanoyl-CoA <=> [Dihydrolipoyllysine-residue (2-methylpropanoyl)transferase] S-(2-methylpropanoyl)dihydrolipoyllysine. 2-Methylpropanoyl-CoA + Enzyme N6-(dihydrolipoyl)lysine <=> CoA + [Dihydrolipoyllysine-residue (2-methylpropanoyl)transferase] S-(2-methylpropanoyl)dihydrolipoyllysine (R02662, EC 2.3.1.168). Catalysed by 2-oxoisovalerate dehydrogenase E2 component (dihydrolipoyl transacylase): HX89_02120.
- 2-Phenylacetamide <=> Phenylacetic acid. 2-Phenylacetamide + H2O <=> Phenylacetic acid + Ammonia (R02540, EC 3.5.1.4). Catalysed by amidase: HX89_01255.
- Itaconate <=> Itaconyl-CoA. ATP + Itaconate + CoA <=> ADP + Orthophosphate + Itaconyl-CoA (R02404, EC 6.2.1.5). Catalysed by succinyl-CoA synthetase alpha subunit: HX89_10840; succinyl-CoA synthetase beta subunit: HX89_10845.
- D-Fructose 6-phosphate <=> D-Fructose 1,6-bisphosphate. Diphosphate + D-Fructose 6-phosphate <=> Orthophosphate + D-Fructose 1,6-bisphosphate (R00764, EC 2.7.1.90). Catalysed by ATP-dependent phosphofructokinase / diphosphate-dependent phosphofructokinase: HX89_02785.
- GTP <=> Guanosine 3'-diphosphate 5'-triphosphate. ATP + GTP <=> AMP + Guanosine 3'-diphosphate 5'-triphosphate (R00429, EC 2.7.6.5). Catalysed by GTP diphosphokinase / guanosine-3',5'-bis(diphosphate) 3'-diphosphatase: HX89_06845; GTP pyrophosphokinase: HX89_00415, HX89_01140.
- Guanosine 3'-diphosphate 5'-triphosphate <=> Guanosine 3',5'-bis(diphosphate). Guanosine 3'-diphosphate 5'-triphosphate + H2O <=> Guanosine 3',5'-bis(diphosphate) + Orthophosphate (R03409, EC 3.6.1.11, 3.6.1.40). Catalysed by exopolyphosphatase / guanosine-5'-triphosphate,3'-diphosphate pyrophosphatase: HX89_11180, HX89_12435.
- Guanosine 3',5'-bis(diphosphate) <=> GDP. Guanosine 3',5'-bis(diphosphate) + H2O <=> GDP + Diphosphate (R00336, EC 3.1.7.2). Catalysed by GTP diphosphokinase / guanosine-3',5'-bis(diphosphate) 3'-diphosphatase: HX89_06845.
- GDP <=> GTP. GTP + Pyruvate <=> GDP + Phosphoenolpyruvate (R00430, EC 2.7.1.40). Catalysed by pyruvate kinase: HX89_08135.
- GTP <=> 3',5'-Cyclic GMP. GTP <=> 3',5'-Cyclic GMP + Diphosphate (R00434, EC 4.6.1.1). Catalysed by adenylate cyclase: HX89_10425.
- Guanine <=> GMP. GMP + Diphosphate <=> Guanine + 5-Phospho-alpha-D-ribose 1-diphosphate (R01229, EC 2.4.2.8). Catalysed by hypoxanthine phosphoribosyltransferase: HX89_12600.
- Xanthine <=> Xanthosine 5'-phosphate. Xanthosine 5'-phosphate + Diphosphate <=> Xanthine + 5-Phospho-alpha-D-ribose 1-diphosphate (R02142, EC 2.4.2.8). Catalysed by hypoxanthine phosphoribosyltransferase: HX89_12600.
- Xanthosine 5'-phosphate <=> Xanthosine. Xanthosine 5'-phosphate + H2O <=> Xanthosine + Orthophosphate (R02719, EC 3.1.3.5). Catalysed by 5'-nucleotidase: HX89_10750.
- Xanthosine <=> Xanthine. Xanthosine + Orthophosphate <=> Xanthine + alpha-D-Ribose 1-phosphate (R02297, EC 2.4.2.1). Catalysed by purine-nucleoside phosphorylase: HX89_10520.
- dGTP <=> dGMP. dGTP + H2O <=> dGMP + Diphosphate (R01855, EC 3.6.1.-). Catalysed by XTP/dITP diphosphohydrolase: HX89_05185.
- dGTP <=> Deoxyguanosine. dGTP + H2O <=> Deoxyguanosine + Triphosphate (R01856, EC 3.1.5.1). Catalysed by dGTPase: HX89_09050.
- Deoxyguanosine <=> dGMP. dGMP + H2O <=> Deoxyguanosine + Orthophosphate (R01968, EC 3.1.3.5). Catalysed by 5'-nucleotidase: HX89_10750.
- Deoxyguanosine <=> Guanine. Deoxyguanosine + Orthophosphate <=> Guanine + 2-Deoxy-D-ribose 1-phosphate (R01969, EC 2.4.2.1). Catalysed by purine-nucleoside phosphorylase: HX89_10520.
- Dihydrofolate <=> Folate. Dihydrofolate + NAD+ <=> Folate + NADH + H+ (R02235, EC 1.5.1.3). Catalysed by dihydrofolate reductase: HX89_05605.
- Folate <=> Tetrahydrofolate. Tetrahydrofolate + 2 NAD+ <=> Folate + 2 NADH + 2 H+ (R00937, EC 1.5.1.3). Catalysed by dihydrofolate reductase: HX89_05605.
- Tetrahydrofolate <=> 10-Formyltetrahydrofolate. L-Methionyl-tRNA + 10-Formyltetrahydrofolate <=> Tetrahydrofolate + N-Formylmethionyl-tRNA (R03940, EC 2.1.2.9). Catalysed by methionyl-tRNA formyltransferase: HX89_08290.
- Tetrahydrofolate <=> 5,10-Methenyltetrahydrofolate. 5'-Phosphoribosylglycinamide + 5,10-Methenyltetrahydrofolate + H2O <=> 5'-Phosphoribosyl-N-formylglycinamide + Tetrahydrofolate (R04326, EC 2.1.2.2). Catalysed by phosphoribosylglycinamide formyltransferase 1: HX89_10805.
- Folate <=> Tetrahydrofolate. Tetrahydrofolate + 2 NADP+ <=> Folate + 2 NADPH + 2 H+ (R00940, EC 1.5.1.3). Catalysed by dihydrofolate reductase: HX89_05605.
- Dihydrofolate <=> Folate. Dihydrofolate + NADP+ <=> Folate + NADPH + H+ (R02236, EC 1.5.1.3). Catalysed by dihydrofolate reductase: HX89_05605.
- L-Methionine <=> Methanethiol. O-Acetyl-L-homoserine + Methanethiol <=> L-Methionine + Acetate (R00651, EC 2.5.1.49). Catalysed by O-acetylhomoserine (thiol)-lyase: HX89_06750.
- Thiosulfate <=> Sulfite. Thiosulfate + Cyanide ion <=> Sulfite + Thiocyanate (R01931, EC 2.8.1.1). Catalysed by thiosulfate/3-mercaptopyruvate sulfurtransferase: HX89_09065.
- Adenylyl sulfate <=> P1,P4-Bis(5'-adenosyl)tetraphosphate. Adenylyl sulfate + ATP <=> Sulfate + P1,P4-Bis(5'-adenosyl)tetraphosphate (R01618, EC 2.7.7.53). Catalysed by ATP adenylyltransferase: HX89_06765.
- AMP <=> Adenosine. ATP + Adenosine <=> ADP + AMP (R00185, EC 2.7.1.20). Catalysed by adenosine kinase: HX89_06075.
- Adenosine <=> Adenine. Adenosine + Orthophosphate <=> Adenine + alpha-D-Ribose 1-phosphate (R01561, EC 2.4.2.1). Catalysed by purine-nucleoside phosphorylase: HX89_10520; purine-nucleoside/S-methyl-5'-thioadenosine phosphorylase / adenosine deaminase: HX89_05945.
- AMP <=> Adenine. AMP + Diphosphate <=> Adenine + 5-Phospho-alpha-D-ribose 1-diphosphate (R00190, EC 2.4.2.7). Catalysed by adenine phosphoribosyltransferase: HX89_06840.
- P1,P4-Bis(5'-adenosyl)tetraphosphate <=> ADP. ADP + ATP <=> Orthophosphate + P1,P4-Bis(5'-adenosyl)tetraphosphate (R00126, EC 2.7.7.53). Catalysed by ATP adenylyltransferase: HX89_06765.
- ATP <=> 3',5'-Cyclic AMP. ATP <=> 3',5'-Cyclic AMP + Diphosphate (R00089, EC 4.6.1.1). Catalysed by adenylate cyclase: HX89_10425.
- dATP <=> dADP. dATP + Pyruvate <=> dADP + Phosphoenolpyruvate (R01138, EC 2.7.1.40). Catalysed by pyruvate kinase: HX89_08135.
- dADP <=> dAMP. ATP + dAMP <=> ADP + dADP (R01547, EC 2.7.4.3). Catalysed by adenylate kinase: HX89_03880.
- dAMP <=> Deoxyadenosine. dAMP + H2O <=> Deoxyadenosine + Orthophosphate (R02088, EC 3.1.3.5). Catalysed by 5'-nucleotidase: HX89_10750.
- Deoxyadenosine <=> Deoxyinosine. Deoxyadenosine + H2O <=> Deoxyinosine + Ammonia (R02556, EC 3.5.4.4). Catalysed by adenosine deaminase: HX89_03645, HX89_10535.
- Deoxyadenosine <=> Adenine. Deoxyadenosine + Orthophosphate <=> Adenine + 2-Deoxy-D-ribose 1-phosphate (R02557, EC 2.4.2.1). Catalysed by purine-nucleoside phosphorylase: HX89_10520.
- Methanesulfonic acid <=> Sulfite. Methanesulfonic acid + Reduced FMN + Oxygen <=> FMN + Sulfite + H2O + Formaldehyde (R10206, EC 1.14.14.34, 1.14.14.5). Catalysed by alkanesulfonate monooxygenase: HX89_05645.
- Cob(I)yrinate a,c diamide <=> Adenosyl cobyrinate a,c diamide. Cob(I)yrinate a,c diamide + ATP <=> Adenosyl cobyrinate a,c diamide + Triphosphate (R05220, EC 2.5.1.17). Catalysed by cob(I)alamin adenosyltransferase: HX89_04870; cob(I)alamin adenosyltransferase: HX89_07945.
- 1-(5'-Phosphoribosyl)-5-amino-4-imidazolecarboxamide <=> 5-Amino-4-imidazolecarboxyamide. 1-(5'-Phosphoribosyl)-5-amino-4-imidazolecarboxamide + Diphosphate <=> 5-Amino-4-imidazolecarboxyamide + 5-Phospho-alpha-D-ribose 1-diphosphate (R04378, EC 2.4.2.7). Catalysed by adenine phosphoribosyltransferase: HX89_06840.
- Hypoxanthine <=> Deoxyinosine. Deoxyinosine + Orthophosphate <=> Hypoxanthine + 2-Deoxy-D-ribose 1-phosphate (R02748, EC 2.4.2.1). Catalysed by purine-nucleoside phosphorylase: HX89_10520.
- IMP <=> Hypoxanthine. IMP + Diphosphate <=> Hypoxanthine + 5-Phospho-alpha-D-ribose 1-diphosphate (R01132, EC 2.4.2.8). Catalysed by hypoxanthine phosphoribosyltransferase: HX89_12600.
- IMP <=> GMP. IMP + Ammonia + NADP+ <=> GMP + NADPH + H+ (R01134, EC 1.7.1.7). Catalysed by GMP reductase: HX89_08825.
- Dimethylallyl diphosphate <=> tRNA containing 6-isopentenyladenosine. Dimethylallyl diphosphate + tRNA adenine <=> Diphosphate + tRNA containing 6-isopentenyladenosine (R01122, EC 2.5.1.75). Catalysed by tRNA dimethylallyltransferase: HX89_05725.
- 3-Methyl-2-oxobutanoic acid <=> L-Valine. L-Valine + Pyruvate <=> 3-Methyl-2-oxobutanoic acid + L-Alanine (R01215, EC 2.6.1.66). Catalysed by alanine-synthesizing transaminase: HX89_07080.
- 3-Methyl-2-oxobutanoic acid <=> [Dihydrolipoyllysine-residue (2-methylpropanoyl)transferase] S-(2-methylpropanoyl)dihydrolipoyllysine. 3-Methyl-2-oxobutanoic acid + Enzyme N6-(lipoyl)lysine <=> [Dihydrolipoyllysine-residue (2-methylpropanoyl)transferase] S-(2-methylpropanoyl)dihydrolipoyllysine + CO2 (R01701, EC 1.2.4.4). Catalysed by 2-oxoisovalerate dehydrogenase E1 component subunit alpha: HX89_02110; 2-oxoisovalerate dehydrogenase E1 component subunit beta: HX89_02115.
- 2-Oxobutanoate <=> 2-(alpha-Hydroxypropyl)thiamine diphosphate. 2-Oxobutanoate + Thiamin diphosphate <=> 2-(alpha-Hydroxypropyl)thiamine diphosphate + CO2 (R10996, EC 1.2.4.4). Catalysed by 2-oxoisovalerate dehydrogenase E1 component subunit alpha: HX89_02110; 2-oxoisovalerate dehydrogenase E1 component subunit beta: HX89_02115.
- 2-(alpha-Hydroxypropyl)thiamine diphosphate <=> Enzyme N6-(S-propyldihydrolipoyl)lysine. 2-(alpha-Hydroxypropyl)thiamine diphosphate + Enzyme N6-(lipoyl)lysine <=> Enzyme N6-(S-propyldihydrolipoyl)lysine + Thiamin diphosphate (R10997, EC 1.2.4.4). Catalysed by 2-oxoisovalerate dehydrogenase E1 component subunit alpha: HX89_02110; 2-oxoisovalerate dehydrogenase E1 component subunit beta: HX89_02115.
- (S)-3-Methyl-2-oxopentanoic acid <=> [Dihydrolipoyllysine-residue (2-methylpropanoyl)transferase] S-(2-methylbutanoyl)dihydrolipoyllysine. (S)-3-Methyl-2-oxopentanoic acid + Enzyme N6-(lipoyl)lysine <=> [Dihydrolipoyllysine-residue (2-methylpropanoyl)transferase] S-(2-methylbutanoyl)dihydrolipoyllysine + CO2 (R04225, EC 1.2.4.4). Catalysed by 2-oxoisovalerate dehydrogenase E1 component subunit alpha: HX89_02110; 2-oxoisovalerate dehydrogenase E1 component subunit beta: HX89_02115.
- (S)-2-Methylbutanoyl-CoA <=> [Dihydrolipoyllysine-residue (2-methylpropanoyl)transferase] S-(2-methylbutanoyl)dihydrolipoyllysine. (S)-2-Methylbutanoyl-CoA + Enzyme N6-(dihydrolipoyl)lysine <=> CoA + [Dihydrolipoyllysine-residue (2-methylpropanoyl)transferase] S-(2-methylbutanoyl)dihydrolipoyllysine (R03174, EC 2.3.1.168). Catalysed by 2-oxoisovalerate dehydrogenase E2 component (dihydrolipoyl transacylase): HX89_02120.
- D-Fructose <=> D-Fructose 6-phosphate. ATP + D-Fructose <=> ADP + D-Fructose 6-phosphate (R00760, EC 2.7.1.4). Catalysed by fructokinase: HX89_03990.
- D-Fructose 1-phosphate <=> Glycerone phosphate. D-Fructose 1-phosphate <=> Glycerone phosphate + D-Glyceraldehyde (R02568, EC 4.1.2.13). Catalysed by fructose-bisphosphate aldolase, class II: HX89_12235.
- alpha-D-Glucose <=> beta-D-Glucose (R01602, EC 5.1.3.3). Catalysed by aldose 1-epimerase: HX89_03375.
- beta-D-Glucose <=> beta-D-Glucose 6-phosphate. ATP + beta-D-Glucose <=> ADP + beta-D-Glucose 6-phosphate (R01600, EC 2.7.1.2). Catalysed by glucokinase: HX89_06165, HX89_06170.
- beta-D-Glucose <=> beta-D-Glucose 6-phosphate. Polyphosphate + beta-D-Glucose <=> Polyphosphate + beta-D-Glucose 6-phosphate (R02187, EC 2.7.1.63). Catalysed by polyphosphate glucokinase: HX89_08785.
- CTP <=> CMP. CTP + H2O <=> CMP + Diphosphate (R00515, EC 3.6.1.-). Catalysed by nucleoside triphosphate pyrophosphatase: HX89_10485.
- CMP <=> Cytidine. CMP + H2O <=> Cytidine + Orthophosphate (R00511, EC 3.1.3.5). Catalysed by 5'-nucleotidase: HX89_10750.
- CDP <=> CMP. ATP + CMP <=> ADP + CDP (R00512, EC 2.7.4.25). Catalysed by CMP/dCMP kinase: HX89_06910.
- dCTP <=> dUTP. dCTP + H2O <=> dUTP + Ammonia (R02325, EC 3.5.4.13). Catalysed by dCTP deaminase: HX89_02200.
- L-Serine <=> Dehydroalanine. L-Serine <=> Dehydroalanine + H2O (R00590, EC 4.3.1.17). Catalysed by L-serine dehydratase: HX89_09540.
- L-Serine <=> L-Cysteine. L-Serine + Hydrogen sulfide <=> L-Cysteine + H2O (R00891, EC 4.2.1.22). Catalysed by cystathionine beta-synthase: HX89_07140.
- L-Serine <=> 5,10-Methylenetetrahydromethanopterin. L-Serine + 5,6,7,8-Tetrahydromethanopterin <=> 5,10-Methylenetetrahydromethanopterin + Glycine + H2O (R09099, EC 2.1.2.1). Catalysed by glycine hydroxymethyltransferase: HX89_04805.
- Chitobiose <=> N-Acetyl-D-glucosamine. Chitobiose + H2O <=> 2 N-Acetyl-D-glucosamine (R00022, EC 3.2.1.52). Catalysed by beta-N-acetylhexosaminidase: HX89_10995.
- Uroporphyrinogen I <=> Coproporphyrinogen I. Uroporphyrinogen I <=> Coproporphyrinogen I + 4 CO2 (R04972, EC 4.1.1.37). Catalysed by uroporphyrinogen decarboxylase: HX89_06555.
- Protoporphyrin <=> Magnesium protoporphyrin. ATP + Protoporphyrin + Magnesium cation + H2O <=> ADP + Orthophosphate + Magnesium protoporphyrin + 2 H+ (R03877, EC 6.6.1.1). Catalysed by magnesium chelatase subunit D: HX89_07940.
- Heme <=> Heme O. Heme + H2O + trans,trans-Farnesyl diphosphate <=> Heme O + Diphosphate (R07411, EC 2.5.1.141). Catalysed by heme o synthase: HX89_07740.
- Hydroxyproline <=> L-1-Pyrroline-3-hydroxy-5-carboxylate. Hydroxyproline + NAD+ <=> L-1-Pyrroline-3-hydroxy-5-carboxylate + NADH + H+ (R03291, EC 1.5.1.2). Catalysed by pyrroline-5-carboxylate reductase: HX89_12420.
- Hydroxyproline <=> L-1-Pyrroline-3-hydroxy-5-carboxylate. Hydroxyproline + NADP+ <=> L-1-Pyrroline-3-hydroxy-5-carboxylate + NADPH + H+ (R03293, EC 1.5.1.2). Catalysed by pyrroline-5-carboxylate reductase: HX89_12420.
- alpha-D-Ribose 1-phosphate <=> D-Ribose 5-phosphate (R01057, EC 5.4.2.2). Catalysed by phosphoglucomutase: HX89_04970.
- UMP <=> UTP. UTP + H2O <=> UMP + Diphosphate (R00662, EC 3.6.1.-). Catalysed by nucleoside triphosphate pyrophosphatase: HX89_10485.
- UMP <=> Uridine. UMP + H2O <=> Uridine + Orthophosphate (R00963, EC 3.1.3.5). Catalysed by 5'-nucleotidase: HX89_10750.
- UMP <=> Uracil. UMP + Diphosphate <=> Uracil + 5-Phospho-alpha-D-ribose 1-diphosphate (R00966, EC 2.4.2.9). Catalysed by uracil phosphoribosyltransferase: HX89_02725; pyrimidine operon attenuation protein / uracil phosphoribosyltransferase: HX89_08365.
- Thiamin diphosphate <=> Thiamin monophosphate. Thiamin diphosphate + H2O <=> Thiamin monophosphate + Orthophosphate (R00615, EC 3.6.1.-). Catalysed by ribosome biogenesis GTPase / thiamine phosphate phosphatase: HX89_04615.
- Thiamin diphosphate <=> Thiamin triphosphate. Thiamin diphosphate + ADP <=> Thiamin triphosphate + AMP (R11319, EC 2.7.4.3). Catalysed by adenylate kinase: HX89_03880.
- Inositol 1-phosphate <=> myo-Inositol. Inositol 1-phosphate + H2O <=> myo-Inositol + Orthophosphate (R01185, EC 3.1.3.25). Catalysed by myo-inositol-1(or 4)-monophosphatase: HX89_06365.
- 1-Phosphatidyl-D-myo-inositol <=> Phosphatidyl-myo-inositol monomannoside. GDP-D-mannose + 1-Phosphatidyl-D-myo-inositol <=> GDP + Phosphatidyl-myo-inositol monomannoside (R12038, EC 2.4.1.345). Catalysed by phosphatidyl-myo-inositol alpha-mannosyltransferase: HX89_06780.
- Menaquinone <=> Menaquinol. Menaquinone + H+ + NADH <=> Menaquinol + NAD+ (R02964, EC 1.6.5.2). Catalysed by NAD(P)H dehydrogenase (quinone): HX89_03585.
- Links Ubiquinol and Ubiquinone. 2 Ubiquinol + Oxygen + 4 H+ <=> 2 Ubiquinone + 2 H2O + 4 H+ (R11325, EC 7.1.1.7). Catalysed by cytochrome bd ubiquinol oxidase subunit I: HX89_02020; cytochrome bd ubiquinol oxidase subunit II: HX89_02015.
- meso-2,6-Diaminoheptanedioate <=> UDP-N-acetylmuramoyl-L-alanyl-gamma-D-glutamyl-meso-2,6-diaminopimelate. ATP + UDP-N-acetylmuramoyl-L-alanyl-D-glutamate + meso-2,6-Diaminoheptanedioate <=> ADP + Orthophosphate + UDP-N-acetylmuramoyl-L-alanyl-gamma-D-glutamyl-meso-2,6-diaminopimelate (R02788, EC 6.3.2.13). Catalysed by UDP-N-acetylmuramoyl-L-alanyl-D-glutamate--2,6-diaminopimelate ligase: HX89_01685.
- UDP-N-acetylmuramoyl-L-alanyl-gamma-D-glutamyl-meso-2,6-diaminopimelate <=> UDP-N-acetylmuramoyl-L-alanyl-D-glutamyl-6-carboxy-L-lysyl-D-alanyl-D-alanine. ATP + UDP-N-acetylmuramoyl-L-alanyl-gamma-D-glutamyl-meso-2,6-diaminopimelate + D-Alanyl-D-alanine <=> ADP + Orthophosphate + UDP-N-acetylmuramoyl-L-alanyl-D-glutamyl-6-carboxy-L-lysyl-D-alanyl-D-alanine (R04617, EC 6.3.2.10). Catalysed by UDP-N-acetylmuramoyl-tripeptide--D-alanyl-D-alanine ligase: HX89_05910.
- UDP-N-acetylmuramoyl-L-alanyl-D-glutamyl-6-carboxy-L-lysyl-D-alanyl-D-alanine <=> Undecaprenyl-diphospho-N-acetylmuramoyl-L-alanyl-D-glutamyl-meso-2,6-diaminopimeloyl-D-alanyl-D-alanine. UDP-N-acetylmuramoyl-L-alanyl-D-glutamyl-6-carboxy-L-lysyl-D-alanyl-D-alanine + di-trans,poly-cis-Undecaprenyl phosphate <=> UMP + Undecaprenyl-diphospho-N-acetylmuramoyl-L-alanyl-D-glutamyl-meso-2,6-diaminopimeloyl-D-alanyl-D-alanine (R05630, EC 2.7.8.13). Catalysed by phospho-N-acetylmuramoyl-pentapeptide-transferase: HX89_05915.
- Undecaprenyl-diphospho-N-acetylmuramoyl-L-alanyl-D-glutamyl-meso-2,6-diaminopimeloyl-D-alanyl-D-alanine <=> Undecaprenyl-diphospho-N-acetylmuramoyl-(N-acetylglucosamine)-L-alanyl-D-glutamyl-meso-2,6-diaminopimeloyl-D-alanyl-D-alanine. Undecaprenyl-diphospho-N-acetylmuramoyl-L-alanyl-D-glutamyl-meso-2,6-diaminopimeloyl-D-alanyl-D-alanine + UDP-N-acetyl-alpha-D-glucosamine <=> Undecaprenyl-diphospho-N-acetylmuramoyl-(N-acetylglucosamine)-L-alanyl-D-glutamyl-meso-2,6-diaminopimeloyl-D-alanyl-D-alanine + UDP (R05032, EC 2.4.1.227). Catalysed by UDP-N-acetylglucosamine--N-acetylmuramyl-(pentapeptide) pyrophosphoryl-undecaprenol N-acetylglucosamine transferase: HX89_05930.
- Sucrose <=> D-Glucose + D-Fructose. Sucrose + H2O <=> D-Fructose + D-Glucose (R00801, EC 3.2.1.20). Catalysed by alpha-glucosidase: HX89_05315.
- UDP-glucose <=> alpha,alpha'-Trehalose 6-phosphate. UDP-glucose + alpha-D-Glucose 6-phosphate <=> UDP + alpha,alpha'-Trehalose 6-phosphate (R02737, EC 2.4.1.15). Catalysed by trehalose 6-phosphate synthase: HX89_11695.
- O-Succinyl-L-homoserine <=> 2-Oxobutanoate. O-Succinyl-L-homoserine + H2O <=> 2-Oxobutanoate + Succinate + Ammonia (R00999, EC 2.5.1.48). Catalysed by cystathionine gamma-synthase: HX89_09850, HX89_11085.
- O-Succinyl-L-homoserine <=> L-Homocysteine. O-Succinyl-L-homoserine + Hydrogen sulfide <=> L-Homocysteine + Succinate (R01288, EC 2.5.1.48, 2.5.1.-). Catalysed by cystathionine gamma-synthase: HX89_09850, HX89_11085; O-succinylhomoserine sulfhydrylase: HX89_08920.
- (Indol-3-yl)acetamide <=> Indole-3-acetate. (Indol-3-yl)acetamide + H2O <=> Indole-3-acetate + Ammonia (R03096, EC 3.5.1.4). Catalysed by amidase: HX89_01255.
- 3-Hydroxyanthranilate <=> Cinnavalininate. 2 3-Hydroxyanthranilate + 4 Oxygen <=> Cinnavalininate + 2 Superoxide + 2 Hydrogen peroxide + 2 H+ (R02670, EC 1.11.1.6). Catalysed by catalase: HX89_02320.
